Riboflavin metabolism in Haloarcula hispanica (strain ATCC 33960 / DSM 4426 / JCM 8911 / NBRC 102182 / NCIMB 2187 / VKM B-1755)
Subsystem of Path2Models BMID000000140911, a genome-scale metabolic model of Haloarcula hispanica (strain ATCC 33960 / DSM 4426 / JCM 8911 / NBRC 102182 / NCIMB 2187 / VKM B-1755). It holds 15 reactions and 18 genes.
The model assigns no subsystems; reactions are grouped by the KEGG pathway of their KEGG reaction, so a group may be only a fragment of its pathway. Arrows are two-way because the pipeline did not curate directions.

- H(+) + CDP + flavin mononucleotide <-> riboflavin + CTP(3-) in the intracellular. CTP:riboflavin 5'-phosphotransferase (EC 2.7.1.161), encoded by HAH_RS01580 [HAH_0329] or MetaCyc_GIY3_328_MONOMER.
- H(+) + riboflavin + 5-amino-6-(D-ribitylamino)uracil <-> H(+) + 2 6,7-dimethyl-8-(1-D-ribityl)lumazine in the intracellular. 6,7-Dimethyl-8-(1-D-ribityl)lumazine:6,7-dimethyl-8-(1-D-ribityl)lumazine 2,3-butanediyltransferase (EC 2.5.1.9), encoded by HAH_RS13650 [HAH_2806] or MetaCyc_GIY3_2802_MONOMER.
- H(+) + 6,7-dimethyl-8-(1-D-ribityl)lumazine + 2 H2O + phosphate <-> H(+) + 1-deoxy-L-glycero-tetrulose 4-phosphate + 5-amino-6-(D-ribitylamino)uracil in the intracellular. 5-amino-6-(D-ribitylamino)uracil butanedionetransferase (EC 2.5.1.78, 2.5.1.9), encoded by ribH [HAH_2017] or MetaCyc_GIY3_2013_MONOMER.
- 5-amino-6-(D-ribitylamino)uracil + phosphate <-> 5-amino-6-(5-phospho-D-ribitylamino)uracil + H2O in the intracellular. R07280 (EC 3.1.3.-), no gene assigned.
- H(+) + 5-amino-6-(5-phospho-D-ribosylamino)uracil + NADPH <-> 5-amino-6-(5-phospho-D-ribitylamino)uracil + NADP(+) in the intracellular. 5-amino-6-(5-phosphoribitylamino)uracil:NADP+ 1'-oxidoreductase (EC 1.1.1.193), encoded by MetaCyc_GIY3_1734_MONOMER.
- H(+) + NADPH + 2,5-diamino-4-hydroxy-6-(5-phosphonatoribosylamino)pyrimidine(3-) <-> 2,5-diamino-6-(1-D-ribitylamino)pyrimidin-4(3H)-one 5'-phosphate + NADP(+) in the intracellular. 2,5-diamino-6-(5-phospho-D-ribitylamino)pyrimidin-4(3H)-one:NADP+ 1'-oxidoreductase (EC 1.1.1.302), encoded by HAH_RS08435 [HAH_1738].
- H(+) + NADH(2-) + 2,5-diamino-4-hydroxy-6-(5-phosphonatoribosylamino)pyrimidine(3-) <-> 2,5-diamino-6-(1-D-ribitylamino)pyrimidin-4(3H)-one 5'-phosphate + NAD(+) in the intracellular. 2,5-diamino-6-(5-phospho-D-ribitylamino)pyrimidin-4(3H)-one:NAD+ 1'-oxidoreductase (EC 1.1.1.302), encoded by HAH_RS08435 [HAH_1738].
- 2 H(+) + flavin mononucleotide + NADPH <-> FMNH2 + NADP(+) in the intracellular. FMNH2:NADP+ oxidoreductase (EC 1.5.1.-, 1.5.1.29, 1.5.1.38, 1.5.1.39), encoded by MetaCyc_GIY3_58_MONOMER or MetaCyc_GIY3_1606_MONOMER.
- 5,6-dimethylbenzimidazole + H2O + D-erythrose 4-phosphate(2-) <-> FMNH2 + dioxygen in the intracellular. R09083 (EC 1.14.99.40), encoded by bluB [HAH_1104].
- H(+) + 1-deoxy-L-glycero-tetrulose 4-phosphate + formate <-> D-ribulose 5-phosphate(2-) in the intracellular. D-ribulose 5-phosphate formate-lyase (L-3,4-dihydroxybutan-2-one 4-phosphate-forming) (EC 4.1.99.12), encoded by ribB [HAH_0328] or MetaCyc_GIY3_327_MONOMER.
- H(+) + flavin mononucleotide + ADP <-> riboflavin + ATP in the intracellular. ATP:riboflavin 5'-phosphotransferase (EC 2.7.1.26), encoded by HAH_RS01580 [HAH_0329].
- 3 H2O + GTP <-> 2 H(+) + 2-amino-5-formylamino-6-(1-D-ribosylamino)pyrimidin-4(3H)-one 5'-phosphate + 2 phosphate in the intracellular. GTP 8,9-hydrolase (phosphate-forming) (EC 3.5.4.29), encoded by HAH_RS04225 [HAH_0868] or MetaCyc_GIY3_545_MONOMER or MetaCyc_GIY3_867_MONOMER.
- H2O + 2-amino-5-formylamino-6-(1-D-ribosylamino)pyrimidin-4(3H)-one 5'-phosphate <-> H(+) + formate + 2,5-diamino-4-hydroxy-6-(5-phosphonatoribosylamino)pyrimidine(3-) in the intracellular. 2-amino-5-formylamino-6-(5-phospho-D-ribosylamino)pyrimidin-4(3H)-one amidohydrolase (EC 3.5.1.102), no gene assigned.
- 3 H2O + GTP <-> 2 H(+) + diphosphate(3-) + formate + 2,5-diamino-4-hydroxy-6-(5-phosphonatoribosylamino)pyrimidine(3-) in the intracellular. GTP 7,8-8,9-dihydrolase (diphosphate-forming) (EC 3.5.4.25), encoded by MetaCyc_GIY3_545_MONOMER.
- H(+) + ATP + flavin mononucleotide <-> diphosphate(3-) + FAD in the intracellular. ATP:FMN adenylyltransferase (EC 2.7.7.2), encoded by HAH_RS09790 [HAH_2020] or MetaCyc_GIY3_2016_MONOMER.

Genes: ribB, MetaCyc_GIY3_327_MONOMER, ribH, MetaCyc_GIY3_2013_MONOMER, HAH_RS13650, MetaCyc_GIY3_2802_MONOMER, HAH_RS01580, MetaCyc_GIY3_328_MONOMER, HAH_RS08435, bluB, HAH_RS04225, MetaCyc_GIY3_545_MONOMER, MetaCyc_GIY3_867_MONOMER, HAH_RS09790, MetaCyc_GIY3_2016_MONOMER, MetaCyc_GIY3_58_MONOMER, MetaCyc_GIY3_1606_MONOMER, MetaCyc_GIY3_1734_MONOMER